One subsystem of Genome-scale model of Yarrowia lipolytica W29 (yhong075-sketch/iyali26_gem), a genome-scale metabolic model of Yarrowia lipolytica: 34 reactions and 6 genes.

1. fatty-acid--CoA ligase (decanoate), EC 6.2.1.3, 6.2.1.2
   CoA + ATP + decanoate -> decanoyl-CoA + AMP + diphosphate  (peroxisome)
   Genes: YALI1_E19172g [YALI1E19172g]

2. fatty-acid--CoA ligase (dodecanoate)
   CoA + ATP + laurate -> lauroyl-CoA + AMP + diphosphate  (peroxisome)
   Genes: YALI1_E19172g [YALI1E19172g]

3. fatty-acid--CoA ligase (hexadecanoate), EC 6.2.1.3
   CoA + ATP + palmitate -> palmitoyl-CoA + AMP + diphosphate  (peroxisome)
   Genes: YALI1_E19172g [YALI1E19172g]

4. fatty-acid--CoA ligase (octanoate), EC 6.2.1.3, 6.2.1.2, 6.2.1.1
   CoA + ATP + octanoate -> octanoyl-CoA + AMP + diphosphate  (peroxisome)
   Genes: YALI1_E19172g [YALI1E19172g]

5. fatty-acid--CoA ligase (tetradecanoate), EC 6.2.1.3, 6.2.1.-
   CoA + ATP + myristate -> myristoyl-CoA + AMP + diphosphate  (peroxisome)
   Genes: YALI1_E19172g [YALI1E19172g]

6. elongase I (3-oxotetradecanoyl-CoA), EC 2.3.1.199, 2.3.1.-
   lauroyl-CoA + malonyl-CoA -> CoA + CO2 + 3-oxotetradecanoyl-CoA  (endosomal membrane)
   Genes: YALI1_B26350g [YALI1B26350g]

7. B-ketoacyl-CoA reductase ((S)-3-hydroxytetradecanoyl-CoA), EC 1.1.1.330
   H+_p+1 + 3-oxotetradecanoyl-CoA + NADPH -> NADP(+)_C21H28N7O17P3 + (S)-3-hydroxytetradecanoyl-CoA  (endosomal membrane)
   Genes: COBRAProtein882 [YALI1A06453g]

8. B-hydroxyacyl-CoA dehydratase (trans-tetradec-2-enoyl-CoA), EC 4.2.1.74, 4.2.1.134
   (S)-3-hydroxytetradecanoyl-CoA <-> H2O + trans-tetradec-2-enoyl-CoA + 4 H+_p+1  (endosomal membrane)
   Genes: YALI1_F15781g [YALI1F15781g]

9. trans-2-enoyl-CoA reductase (n-C14:0CoA), EC 1.3.1.93
   5 H+_p+1 + NADPH + trans-tetradec-2-enoyl-CoA -> myristoyl-CoA + NADP(+)_C21H28N7O17P3  (endosomal membrane)
   Genes: YALI1_A05116g [YALI1A05116g]

10. elongase I (3-oxopalmitoyl-CoA), EC 2.3.1.199, 2.3.1.-
   malonyl-CoA + myristoyl-CoA -> 4 H+_p+1 + CoA + CO2 + 3-oxopalmitoyl-CoA  (endosomal membrane)
   Genes: YALI1_B26350g [YALI1B26350g]

11. B-ketoacyl-CoA reductase ((S)-3-hydroxypalmitoyl-CoA), EC 1.1.1.330
   5 H+_p+1 + 3-oxopalmitoyl-CoA + NADPH -> NADP(+)_C21H28N7O17P3 + (S)-3-hydroxypalmitoyl-CoA  (endosomal membrane)
   Genes: COBRAProtein882 [YALI1A06453g]

12. B-hydroxyacyl-CoA dehydratase (trans-hexadec-2-enoyl-CoA), EC 4.2.1.74, 4.2.1.134
   (S)-3-hydroxypalmitoyl-CoA <-> H2O + trans-hexadec-2-enoyl-CoA  (endosomal membrane)
   Genes: YALI1_F15781g [YALI1F15781g]

13. trans-2-enoyl-CoA reductase (n-C16:0CoA), EC 1.3.1.93
   H+_p+1 + NADPH + trans-hexadec-2-enoyl-CoA -> palmitoyl-CoA + NADP(+)_C21H28N7O17P3  (endosomal membrane)
   Genes: YALI1_A05116g [YALI1A05116g]

14. elongase II (3-oxooctadecanoyl-CoA), EC 2.3.1.199, 2.3.1.-
   malonyl-CoA + palmitoyl-CoA -> CoA + CO2 + 3-oxooctadecanoyl-CoA  (endosomal membrane)
   Genes: YALI1_B26350g [YALI1B26350g]

15. B-ketoacyl-CoA reductase (3-hydroxyoctadecanoyl-CoA), EC 1.1.1.330
   H+_p+1 + 3-oxooctadecanoyl-CoA + NADPH -> NADP(+)_C21H28N7O17P3 + 3-hydroxyoctadecanoyl-CoA  (endosomal membrane)
   Genes: COBRAProtein882 [YALI1A06453g]

16. B-hydroxyacyl-CoA dehydratase (trans-octadec-2-enoyl-CoA), EC 4.2.1.74, 4.2.1.134
   3-hydroxyoctadecanoyl-CoA <-> H2O + trans-octadec-2-enoyl-CoA  (endosomal membrane)
   Genes: YALI1_F15781g [YALI1F15781g]

17. trans-2-enoyl-CoA reductase (n-C18:0CoA), EC 1.3.1.93
   H+_p+1 + NADPH + trans-octadec-2-enoyl-CoA -> stearoyl-CoA + NADP(+)_C21H28N7O17P3  (endosomal membrane)
   Genes: YALI1_A05116g [YALI1A05116g]

18. elongase II or III (3-oxoicosanoyl-CoA), EC 2.3.1.199, 2.3.1.-
   malonyl-CoA + stearoyl-CoA -> CoA + CO2 + 3-oxoicosanoyl-CoA  (endosomal membrane)
   Genes: YALI1_B26350g [YALI1B26350g]

19. B-ketoacyl-CoA reductase (3-hydroxyicosanoyl-CoA), EC 1.1.1.330
   H+_p+1 + 3-oxoicosanoyl-CoA + NADPH -> NADP(+)_C21H28N7O17P3 + 3-hydroxyicosanoyl-CoA  (endosomal membrane)
   Genes: COBRAProtein882 [YALI1A06453g]

20. B-hydroxyacyl-CoA dehydratase (trans-icos-2-enoyl-CoA), EC 4.2.1.74, 4.2.1.134
   3-hydroxyicosanoyl-CoA <-> H2O + trans-icos-2-enoyl-CoA  (endosomal membrane)
   Genes: YALI1_F15781g [YALI1F15781g]

21. trans-2-enoyl-CoA reductase (n-C20:0CoA), EC 1.3.1.93
   H+_p+1 + NADPH + trans-icos-2-enoyl-CoA -> icosanoyl-CoA + NADP(+)_C21H28N7O17P3  (endosomal membrane)
   Genes: YALI1_A05116g [YALI1A05116g]

22. elongase II or III (3-oxodocosanoyl-CoA), EC 2.3.1.199, 2.3.1.-
   H+_p+1 + malonyl-CoA + icosanoyl-CoA -> CoA + CO2 + 3-oxodocosanoyl-CoA  (endosomal membrane)
   Genes: YALI1_B26350g [YALI1B26350g]

23. B-ketoacyl-CoA reductase (3-hydroxydocosanoyl-CoA), EC 1.1.1.330
   H+_p+1 + 3-oxodocosanoyl-CoA + NADPH -> NADP(+)_C21H28N7O17P3 + 3-hydroxydocosanoyl-CoA  (endosomal membrane)
   Genes: COBRAProtein882 [YALI1A06453g]

24. B-hydroxyacyl-CoA dehydratase (trans-docos-2-enoyl-CoA), EC 4.2.1.74, 4.2.1.134
   3-hydroxydocosanoyl-CoA <-> H2O + trans-docos-2-enoyl-CoA  (endosomal membrane)
   Genes: YALI1_F15781g [YALI1F15781g]

25. trans-2-enoyl-CoA reductase (n-C22:0CoA), EC 1.3.1.93
   H+_p+1 + NADPH + trans-docos-2-enoyl-CoA -> docosanoyl-CoA + NADP(+)_C21H28N7O17P3  (endosomal membrane)
   Genes: YALI1_A05116g [YALI1A05116g]

26. elongase II or III (3-oxotetracosanoyl-CoA), EC 2.3.1.199, 2.3.1.-
   malonyl-CoA + docosanoyl-CoA -> CoA + CO2 + 3-oxotetracosanoyl-CoA  (endosomal membrane)
   Genes: YALI1_B26350g [YALI1B26350g]

27. B-ketoacyl-CoA reductase (3-hydroxytetracosanoyl-CoA), EC 1.1.1.330
   H+_p+1 + 3-oxotetracosanoyl-CoA + NADPH -> NADP(+)_C21H28N7O17P3 + 3-hydroxytetracosanoyl-CoA  (endosomal membrane)
   Genes: COBRAProtein882 [YALI1A06453g]

28. B-hydroxyacyl-CoA dehydratase (trans-tetracos-2-enoyl-CoA), EC 4.2.1.74, 4.2.1.134
   3-hydroxytetracosanoyl-CoA <-> H2O + trans-tetracos-2-enoyl-CoA  (endosomal membrane)
   Genes: YALI1_F15781g [YALI1F15781g]

29. trans-2-enoyl-CoA reductase (n-C24:0CoA), EC 1.3.1.93
   H+_p+1 + NADPH + trans-tetracos-2-enoyl-CoA -> tetracosanoyl-CoA + NADP(+)_C21H28N7O17P3  (endosomal membrane)
   Genes: YALI1_A05116g [YALI1A05116g]

30. elongase III (3-oxohexacosanoyl-CoA), EC 2.3.1.199, 2.3.1.-
   malonyl-CoA + tetracosanoyl-CoA -> CoA + CO2 + 3-oxohexacosanoyl-CoA  (endosomal membrane)
   Genes: YALI1_B26350g [YALI1B26350g]

31. B-ketoacyl-CoA reductase ((S)-3-hydroxyhexacosanoyl-CoA), EC 1.1.1.330
   H+_p+1 + 3-oxohexacosanoyl-CoA + NADPH -> NADP(+)_C21H28N7O17P3 + (S)-3-hydroxyhexacosanoyl-CoA  (endosomal membrane)
   Genes: COBRAProtein882 [YALI1A06453g]

32. B-hydroxyacyl-CoA dehydratase (trans-hexacos-2-enoyl-CoA), EC 4.2.1.74, 4.2.1.134
   (S)-3-hydroxyhexacosanoyl-CoA <-> H2O + trans-hexacos-2-enoyl-CoA  (endosomal membrane)
   Genes: YALI1_F15781g [YALI1F15781g]

33. trans-2-enoyl-CoA reductase (n-C26:0CoA), EC 1.3.1.93
   H+_p+1 + NADPH + trans-hexacos-2-enoyl-CoA -> NADP(+)_C21H28N7O17P3 + hexacosanoyl-CoA  (endosomal membrane)
   Genes: YALI1_A05116g [YALI1A05116g]

34. oleoyl-CoA desaturase (n-C18:1CoA - n-C18:2CoA), ER membrane, EC 1.14.19.1
   oleoyl-CoA + oxygen + NADH -> 2 H2O + NAD + linoleoyl-CoA  (endosomal membrane)
   Genes: YALI1_C07638g [YALI1C07638g]

Subsystem: Fatty acid elongation